AGORA2 Salmonella enterica subsp enterica serovar Enteritidis str SE10: Reactions with no subsystem
Organism: Salmonella enterica subsp enterica serovar Enteritidis str SE10
34 reactions and 23 genes.

reaction | equation | compartment | EC | gene rule | PMID
ATPS4pp: ATP synthase (four protons for one ATP), periplasmatic | ADP [cytosol] + 4 proton [periplasm] + hydrogenphosphate [cytosol] => ATP [cytosol] + Water [cytosol] + 3 proton [cytosol] | several | - | - | -
CYTBDpp: cytochrome oxidase bd (ubiquinol-8: 2 protons), periplasmatic | 2 proton [cytosol] + 0.5 O2 [cytosol] + Ubiquinol-8 [cytosol] => Water [cytosol] + 2 proton [periplasm] + Ubiquinone-8 [cytosol] | several | - | - | -
FDH2pp: formate dehydrogenase (quinone-8: 2 protons), periplasmatic | Formate [cytosol] + 3 proton [cytosol] + Ubiquinone-8 [cytosol] => Carbon dioxide [cytosol] + 2 proton [periplasm] + Ubiquinol-8 [cytosol] | several | - | - | -
FE2DH: Fe2 NAD oxidoreductase | 2 Fe2+ + proton + Nicotinamide adenine dinucleotide <=> 2 Fe3+ + Nicotinamide adenine dinucleotide - reduced | cytosol | - | SEE10_RS26195 | -
bio1 | 0.0079397 10-Formyltetrahydrofolate + 0.0079397 2-Demethylmenaquinone 8 + 0.0079397 5-Methyltetrahydrofolate + 0.0079397 acyl carrier protein + 0.0018061 Peptidoglycan polymer (n subunits) + 0.0079397 Adenosylcobalamin + 0.26756 L-alanine + 0.0079397 S-Adenosyl-L-methionine + 0.1934 L-arginine + 0.14833 L-asparagine + 0.14833 L-aspartate + 41.2914 ATP + 0.0079397 calcium(2+) + 0.0079397 Chloride + 0.0085871 cardiolipin (tetraoctadecanoyl, n-C18:0) + 0.0085871 cardiolipin (14-methyl-hexadecanoyl, anteiso-C17) + 0.0085871 cardiolipin (15-methyl-hexadecanoyl, iso-C17) + 0.0079397 Coenzyme A + 0.0079397 Co2+ + 0.025039 core oligosaccharide lipid A + 0.026124 CTP + 0.0079397 Cu2+ + 0.056954 L-cysteine + 0.012872 dATP + 0.014001 dCTP + 0.014001 dGTP + DNA replication + 0.02504 dTDP-L-rhamnose + 0.012872 dTTP + 0.0079397 Flavin adenine dinucleotide oxidized + 0.0079397 Fe2+ + 0.0079397 Fe3+ + 0.261 L-glutamine + 0.261 L-glutamate + 0.40933 Glycine + 0.0079397 Reduced glutathione + 0.042403 GTP + 41.257 proton + 0.081948 L-histidine + 0.27043 L-isoleucine + 0.0079397 potassium + 0.02504 KDO(2)-lipid IV(A) with laurate + 0.34746 L-leucine + 0.3237 L-lysine + 0.1135 L-methionine + 0.0079397 magnesium + 0.0079397 Mn2+ + 0.0079397 Menaquinone 8 + 0.0079397 Nicotinamide adenine dinucleotide + 0.0079397 Nicotinamide adenine dinucleotide phosphate + 0.0085871 phosphatidylethanolamine (dioctadecanoyl, n-C18:0) + 0.0085871 Phosphatidylethanolamine (14-methyl-hexadecanoyl, anteiso-C17) + 0.0085871 Phosphatidylethanolamine (15-methyl-hexadecanoyl, iso-C17) + 0.0085871 Phosphatidylglycerol (dioctadecanoyl, n-C18:0) + 0.0085871 Phosphatidylglycerol (14-methyl-hexadecanoyl, anteiso-C17) + 0.0085871 Phosphatidylglycerol (15-methyl-hexadecanoyl, iso-C17) + 0.17619 L-phenylalanine + 0.0079397 Protoheme + 0.16103 L-proline + Protein biosynthesis + 0.0079397 Putrescine + 0.0079397 Pyridoxal 5-phosphate + 0.0079397 Ubiquinone-8 + 0.0079397 Riboflavin + RNA transcription + 0.21675 L-serine + 0.0079397 Siroheme + 0.0079397 sulfate + 0.0079397 Spermidine + 0.0079397 5,6,7,8-Tetrahydrofolate + 0.0079397 Thiamine diphosphate + 0.18684 L-threonine + 0.054496 L-tryptophan + 0.11104 L-tyrosine + 0.0018061 Undecaprenyl diphosphate + 0.028225 UTP + 0.30772 L-valine + 0.0079397 Zinc => 0.0072242 Peptidoglycan polymer (n-1 subunits) + 41.257 ADP + 0.0079397 apoprotein + Produced biomass + 0.0079397 Cobinamide + 0.0079397 5,6-Dimethylbenzimidazole + 45.354 Water + 41.2491 hydrogenphosphate + 0.18489 Diphosphate | cytosol | - | - | -
FLVRx: flavin reductase (NAD) | proton + Nicotinamide adenine dinucleotide - reduced + Riboflavin => Nicotinamide adenine dinucleotide + Reduced riboflavin | cytosol | 1.5.1.36, 1.5.1.41 | SEE10_RS39105 | -
FRDO: frdo | Reduced ferredoxin + Nicotinamide adenine dinucleotide phosphate => Oxidized ferredoxin + proton + Nicotinamide adenine dinucleotide phosphate - reduced | cytosol | 1.18.1.2 | SEE10_RS26385 or WP_000796303.1 | -
HYD1pp: hydrogenase (ubiquinone-8: 2 protons), periplasmatic | Hydrogen [cytosol] + 2 proton [cytosol] + Ubiquinone-8 [cytosol] => 2 proton [periplasm] + Ubiquinol-8 [cytosol] | several | - | - | -
NADH5: NADH dehydrogenase (ubiquinone-8 ) | proton + Nicotinamide adenine dinucleotide - reduced + Ubiquinone-8 => Nicotinamide adenine dinucleotide + Ubiquinol-8 | cytosol | 1.6.5.3 | SEE10_RS35680 or WP_000211053.1 | -
NADH6pp: NADH dehydrogenase (ubiquinone-8 & 3.5 protons), periplasmatic | 4.5 proton [cytosol] + Nicotinamide adenine dinucleotide - reduced [cytosol] + Ubiquinone-8 [cytosol] => 3.5 proton [periplasm] + Nicotinamide adenine dinucleotide [cytosol] + Ubiquinol-8 [cytosol] | several | - | - | -
NO3R1pp: Nitrate reductase (Ubiquinol-8), periplasmatic | 2 proton [cytosol] + Nitrate [cytosol] + Ubiquinol-8 [cytosol] => Water [cytosol] + 2 proton [periplasm] + Nitrite [cytosol] + Ubiquinone-8 [cytosol] | several | - | - | -
NTRIR2x: nitrite Reductase (NADH) | 5 proton + 3 Nicotinamide adenine dinucleotide - reduced + Nitrite => 2 Water + 3 Nicotinamide adenine dinucleotide + Ammonium | cytosol | 1.7.1.15 | 696865.3.4238_51.peg | -
NTRIR2y: Nitrite reductase (NADP) | 5 proton + 3 Nicotinamide adenine dinucleotide phosphate - reduced + Nitrite => 2 Water + 3 Nicotinamide adenine dinucleotide phosphate + Ammonium | cytosol | 1.7.1.4 | 696865.3.4238_51.peg | -
NTRIR5: Cytochrome c nitrite reductase | 6 Ferricytochrome c + 2 Water + Ammonium <=> 6 Ferrocytochrome C + 8 proton + Nitrite | cytosol | 1.7.2.2 | SEE10_RS34080 | -
NO3rPuqpp: Respiratory nitrate reductase, periplasmic (Ubiquinol), periplasmatic | Nitrate [periplasm] + Ubiquinol-8 [cytosol] => Water [periplasm] + Nitrite [periplasm] + Ubiquinone-8 [cytosol] | several | - | - | -
NO2rPmqpp: Ammonia-forming cytochrome c nitrite reductase, periplasmic (Menaquinol), periplasmatic | 2 proton [periplasm] + 3 Menaquinol 8 [cytosol] + Nitrite [periplasm] => 2 Water [periplasm] + 3 Menaquinone 8 [cytosol] + Ammonium [periplasm] | several | - | - | -
HYD2pp: Hydrogenase (menaquinone8: 2 protons), periplasmatic | Hydrogen [cytosol] + 2 proton [cytosol] + Menaquinone 8 [cytosol] => 2 proton [periplasm] + Menaquinol 8 [cytosol] | several | - | - | -
CYOmqpp: Cytochrome oxidase, proton pump (Menaquinol), periplasmatic | 4 proton [cytosol] + Menaquinol 8 [cytosol] + 0.5 O2 [cytosol] => Water [cytosol] + 4 proton [periplasm] + Menaquinone 8 [cytosol] | several | - | - | -
NADH10: NADH dehydrogenase (menaquinone-8 & 0 protons) | proton + Menaquinone 8 + Nicotinamide adenine dinucleotide - reduced => Menaquinol 8 + Nicotinamide adenine dinucleotide | cytosol | 1.6.5.3 | WP_000211053.1 or SEE10_RS35680 | -
CYTBD2pp: cytochrome oxidase bd (menaquinol-8: 2 protons), periplasmatic | 2 proton [cytosol] + Menaquinol 8 [cytosol] + 0.5 O2 [cytosol] => Water [cytosol] + 2 proton [periplasm] + Menaquinone 8 [cytosol] | several | - | - | -
DMSOR1: Dimethyl sulfoxide reductase (Menaquinol 8) | Dimethyl sulfoxide + Menaquinol 8 => Dimethyl sulfide + Water + Menaquinone 8 | cytosol | 1.8.5.3 | (SEE10_RS29535 or SEE10_RS45055 or SEE10_RS41455) and (SEE10_RS41460 or SEE10_RS45060) and (SEE10_RS29545 or SEE10_RS45065 or SEE10_RS41465) | -
DMSORmqpp: Dimethyl sulfoxide reductase (Menaquinol), periplasmatic | Dimethyl sulfoxide [periplasm] + Menaquinol 8 [cytosol] => Dimethyl sulfide [periplasm] + Water [periplasm] + Menaquinone 8 [cytosol] | several | - | - | -
NO3R2pp: Nitrate reductase (Menaquinol-8), periplasmatic | 2 proton [cytosol] + Menaquinol 8 [cytosol] + Nitrate [cytosol] => Water [cytosol] + 2 proton [periplasm] + Menaquinone 8 [cytosol] + Nitrite [cytosol] | several | - | - | -
NO3rPmqpp: Respiratory nitrate reductase, periplasmic (Menaquinol), periplasmatic | Menaquinol 8 [cytosol] + Nitrate [periplasm] => Water [periplasm] + Menaquinone 8 [cytosol] + Nitrite [periplasm] | several | - | - | -
NO2rPuqpp: Ammonia-forming cytochrome c nitrite reductase, periplasmic (Ubiquinol), periplasmatic | 2 proton [periplasm] + Nitrite [periplasm] + 3 Ubiquinol-8 [cytosol] => 2 Water [periplasm] + Ammonium [periplasm] + 3 Ubiquinone-8 [cytosol] | several | - | - | -
TMAOR1: Trimethylamine N-oxide reductase (menaquinol 8) | proton + Menaquinol 8 + Trimethylamine N-oxide => Water + Menaquinone 8 + trimethylamine | cytosol | 1.6.6.9 | (SEE10_RS29535 or SEE10_RS45055 or SEE10_RS41455) and (SEE10_RS41460 or SEE10_RS45060) and (SEE10_RS41465 or SEE10_RS45065 or SEE10_RS29545) | -
TMAOR1epp: Trimethylamine N-oxide reductase menaquinol 8 (extracellular) irreversible, periplasmatic | proton [periplasm] + Menaquinol 8 [cytosol] + Trimethylamine N-oxide [periplasm] => Water [periplasm] + Menaquinone 8 [cytosol] + trimethylamine [periplasm] | several | - | - | -
TMAOR2epp: Trimethylamine N-oxide reductase demethylmenaquinol 8 (extracellular), periplasmatic | 2-Demethylmenaquinol 8 [cytosol] + proton [periplasm] + Trimethylamine N-oxide [periplasm] <=> 2-Demethylmenaquinone 8 [cytosol] + Water [periplasm] + trimethylamine [periplasm] | several | - | - | -
HYD3: Hydrogenase (Demethylmenaquinone-8: 2 protons) | 2-Demethylmenaquinone 8 + Hydrogen => 2-Demethylmenaquinol 8 | cytosol | 1.12.99.6 | (SEE10_RS30330 or SEE10_RS31055 or SEE10_RS27765) and (SEE10_RS44125 or SEE10_RS31070 or SEE10_RS30335) | -
DMSOR2: Dimethyl sulfoxide reductase (Demethylmenaquinol 8) | 2-Demethylmenaquinol 8 + Dimethyl sulfoxide => 2-Demethylmenaquinone 8 + Dimethyl sulfide + Water | cytosol | 1.8.5.3 | (SEE10_RS41455 or SEE10_RS45055 or SEE10_RS29535) and (SEE10_RS41460 or SEE10_RS45060) and (SEE10_RS45065 or SEE10_RS41465 or SEE10_RS29545) | -
NADH9: NADH dehydrogenase (demethylmenaquinone-8 & 0 protons) | 2-Demethylmenaquinone 8 + proton + Nicotinamide adenine dinucleotide - reduced => 2-Demethylmenaquinol 8 + Nicotinamide adenine dinucleotide | cytosol | 1.6.5.3 | SEE10_RS35680 or WP_000211053.1 | -
DMSORdmqpp: Dimethyl sulfoxide reductase (2-demethylmenaquinone), periplasmatic | 2-Demethylmenaquinol 8 [cytosol] + Dimethyl sulfoxide [periplasm] => 2-Demethylmenaquinone 8 [cytosol] + Dimethyl sulfide [periplasm] + Water [periplasm] | several | - | - | -
TMAOR2: Trimethylamine N-oxide reductase (demethylmenaquinol 8) | 2-Demethylmenaquinol 8 + proton + Trimethylamine N-oxide => 2-Demethylmenaquinone 8 + Water + trimethylamine | cytosol | 1.6.6.9 | (SEE10_RS41465 or SEE10_RS45065 or SEE10_RS29545) and (SEE10_RS41460 or SEE10_RS45060) and (SEE10_RS29535 or SEE10_RS45055 or SEE10_RS41455) | -
SNG3PQOR: sn-glycerol 3-phosphate:quinone oxidoreductase | Glycerol 3-phosphate + Chinone <=> Dihydroxyacetone phosphate + Hydroquinone | cytosol | - | WP_000448179.1 | -

Genes: SEE10_RS29535, SEE10_RS45055, SEE10_RS41455, SEE10_RS41460, SEE10_RS45060, SEE10_RS29545, SEE10_RS45065, SEE10_RS41465, SEE10_RS26195, SEE10_RS39105, SEE10_RS26385, WP_000796303.1, SEE10_RS30330, SEE10_RS31055, SEE10_RS27765, SEE10_RS44125, SEE10_RS31070, SEE10_RS30335, WP_000211053.1, SEE10_RS35680, 696865.3.4238_51.peg, SEE10_RS34080, WP_000448179.1